Organism: Saccharomyces cerevisiae S288C
Source: YMDB

Reactions of these enzymes among the pathway's metabolites
1. PA(14:1(11Z)/14:1(11Z)) + Hydrogen Ion + Cytidine triphosphate => Pyrophosphate + CDP-DG(14:1(11Z)/14:1(11Z)); enzyme: Phosphatidate cytidylyltransferase (CDS1), Phosphatidate cytidylyltransferase, mitochondrial (TAM41)
2. CDP-DG(14:1(11Z)/14:1(11Z)) + Glycerol 3-phosphate => PGP(16:0/16:0) + Hydrogen Ion + Cytidine monophosphate; enzyme: CDP-diacylglycerol--glycerol-3-phosphate 3-phosphatidyltransferase (PGS1)
3. PGP(16:0/16:0) + water => phosphate + PG(16:0/16:0); enzyme: Phosphatidylglycerophosphatase GEP4, mitochondrial (GEP4)
4. PG(16:0/16:0) + CDP-DG(16:0/18:0) => Cytidine monophosphate + Hydrogen Ion + CL(14:1(11Z)/14:1(11Z)/16:0/18:0); enzyme: Cardiolipin synthase (CRD1)
5. CL(14:1(11Z)/14:1(11Z)/16:0/18:0) => 1-MLCL(0:0/16:0/16:0/16:0); enzyme: Cld1p (N1P9W4)
6. 2-MLCL(16:0/16:0/16:0/0:0) => CL(14:1(11Z)/14:1(11Z)/16:0/18:0); enzyme: Taz1p (N1NWI7)

Proteins
Probable 1-acyl-sn-glycerol-3-phosphate acyltransferase (SLC1, YDL052C, P33333); Glycerol-3-phosphate O-acyltransferase 1 (GPT1, YBL011W, P32784); Glycerol-3-phosphate O-acyltransferase 2 (GPT2, YKR067W, P36148); Lysophospholipid acyltransferase (ALE1, YOR175C, Q08548); CDP-diacylglycerol--glycerol-3-phosphate 3-phosphatidyltransferase (PGS1, YCL004W, P25578); Phosphatidate cytidylyltransferase (CDS1, YBR029C, P38221); Cardiolipin synthase (CRD1, YDL142C, Q07560); Lipase 5 (TGL5, YOR081C, Q12043); Lipase 4 (TGL4, YKR089C, P36165); Phosphatidylglycerophosphatase GEP4, mitochondrial (GEP4, YHR100C, P38812); Taz1p (N1NWI7); Cld1p (N1P9W4); Mitochondrial distribution and morphology protein 35 (MDM35, YKL053C-A, O60200); Mitochondrial distribution and morphology protein 10 (MDM10, YAL010C, P18409); Maintenance of mitochondrial morphology protein 1 (MMM1, YLL006W, P41800); Mitochondrial distribution and morphology protein 34 (MDM34, YGL219C, P53083); Phosphatidate cytidylyltransferase, mitochondrial (TAM41, YGR046W, P53230); Protein UPS1, mitochondrial (UPS1, YLR193C, Q05776); Lysophosphatidic acid:oleoyl-CoA acyltransferase 1 (LOA1, YPR139C, Q06508); Mitochondrial distribution and morphology protein 12 (MDM12, YOL009C, Q92328)

Metabolites
Coenzyme A; Glycerol 3-phosphate; Pyrophosphate; LPA(16:0/0:0); Cytidine triphosphate; Palmityl-CoA; Dihydroxyacetone phosphate; Cytidine monophosphate; NADPH; NADP; hexadec-2-enoyl-CoA; palmitoyl-CoA; hydron; water; phosphate; PA(16:0/16:1(9Z)); CL(14:1(11Z)/14:1(11Z)/16:0/18:0); 1-MLCL(0:0/16:0/16:0/16:0); 2-MLCL(16:0/16:0/16:0/0:0); CDP-DG(14:1(11Z)/14:1(11Z)); CDP-DG(16:0/18:0); PA(14:1(11Z)/14:1(11Z)); PGP(16:0/16:0); PG(16:0/16:0); Glycerone phosphate

Pathway: Cardiolipin Biosynthesis CL(14:1(11Z)/14:1(11Z)/16:0/18:0) (PW009390)